One subsystem of 33031.0 (lanl/friendlyNets), a genome-scale metabolic model of Peptoniphilus lacrimalis: 9 reactions and 5 genes.
The model file names no subsystems; reactions are grouped by the subsystem or pathway that their identifiers have in BiGG, VMH, KEGG or MetaCyc, so a group may be only a fragment of its pathway.

1. D-ribulose 5-phosphate formate-lyase (L-3,4-dihydroxybutan-2-one 4-phosphate-forming), EC 4.1.99.12
   D-Ribulose5-phosphate => Formate + 3-4-dihydroxy-2-butanone4-phosphate + H+  (cytosol)
   Genes: SUB56760.1

2. 5-amino-6-(D-ribitylamino)uracil butanedionetransferase, EC 2.5.1.78
   4--1-D-Ribitylamino-5-aminouracil + 3-4-dihydroxy-2-butanone4-phosphate => 6-7-Dimethyl-8--1-D-ribityllumazine + 2 H2O + Phosphate + H+  (cytosol)
   Genes: SUB56761.1

3. 6,7-Dimethyl-8-(1-D-ribityl)lumazine:6,7-dimethyl-8-(1-D-ribityl)lumazine 2,3-butanediyltransferase, EC 2.5.1.9
   H+ + 2 6-7-Dimethyl-8--1-D-ribityllumazine => Riboflavin + 4--1-D-Ribitylamino-5-aminouracil  (cytosol)
   Genes: SUB56759.1

4. ATP:riboflavin 5'-phosphotransferase, EC 2.7.1.26
   Riboflavin + ATP => FMN + ADP + H+  (cytosol)
   Genes: SUB57122.1

5. ATP:FMN adenylyltransferase, EC 2.7.7.2
   ATP + FMN => PPi + FAD  (cytosol)
   Genes: SUB57122.1

6. GTP 7,8-8,9-dihydrolase (diphosphate-forming), EC 3.5.4.25
   GTP + 3 H2O => 2,5-Diamino-6-(5'-phosphoribosylamino)-4-pyrimidineone + PPi + Formate + 3 H+  (cytosol)
   Genes: SUB56760.1

7. 2,5-Diamino-6-hydroxy-4-(5-phosphoribosylamino)-pyrimidine 2-aminohydrolase, EC 3.5.4.26
   H2O + H+ + 2,5-Diamino-6-(5'-phosphoribosylamino)-4-pyrimidineone => 5-Amino-6--5-phosphoribosylaminouracil + NH3  (cytosol)
   Genes: SUB56758.1

8. 5-amino-6-(5-phosphoribitylamino)uracil:NADP+ 1'-oxidoreductase, EC 1.1.1.193
   5-Amino-6--5-phosphoribitylaminouracil + NADP <=> NADPH + H+ + 5-Amino-6--5-phosphoribosylaminouracil  (cytosol)
   Genes: SUB56758.1

9. 2,5-diamino-6-ribitylamino-4(3H)-pyrimidinone 5'-phosphate deaminase, EC 3.5.4.-
   2,5-diamino-6-ribitylamino-4(3H)-pyrimidinone 5'-phosphate + H2O + H+ => NH3 + 5-Amino-6--5-phosphoribitylaminouracil  (cytosol)
   Genes: SUB56758.1

Genes: SUB56760.1, SUB57122.1, SUB56761.1, SUB56759.1, SUB56758.1

Subsystem: Riboflavin metabolism